TCA cycle II (plants and fungi) in an organism or community that the file does not name
Subsystem of iCV785 (rpazuki/Organisms-Of-Interest), a genome-scale metabolic model of an organism or community that the file does not name. It holds 4 reactions and 10 genes.

reaction | equation | compartment | EC | gene rule | PMID
ISOCITRATE_DEHYDROGENASE_NAD_RXN_L2R_CCO_MIT_: ISOCITRATE-DEHYDROGENASE-NAD+-RXN | NAD+ + D-threo-isocitrate → 2-oxoglutarate + CO2 + NADH | mitochondrion | 1.1.1.41 | (Rhimi1_1_270137 or Rhimi1_1_244321) and (Rhimi1_1_213126 or Rhimi1_1_244321) | -
_2OXOGLUTARATEDEH_RXN_L2R_CCO_MIT_: 2OXOGLUTARATEDEH-RXN | 2-oxoglutarate + CoA + NAD+ → CO2 + NADH + succinyl-CoA | mitochondrion | - | Rhimi1_1_249407 and Rhimi1_1_229742 and Rhimi1_1_289976 | -
SUCCCOASYN_RXN_R2L_CCO_MIT_: SUCCCOASYN-RXN | ADP + phosphate + succinyl-CoA → ATP + CoA + succinate | mitochondrion | 6.2.1.5 | Rhimi1_1_217031 and Rhimi1_1_288156 | -
ISOCITRATE_DEHYDROGENASE_NADP_RXN_L2R_CCO_CYTOSOL_: ISOCITRATE-DEHYDROGENASE-NADP+-RXN | NADP+ + D-threo-isocitrate ⇌ 2-oxoglutarate + CO2 + NADPH | cytosol | 1.1.1.41 | Rhimi1_1_139405 or Rhimi1_1_241626 | -

Genes: Rhimi1_1_270137, Rhimi1_1_244321, Rhimi1_1_213126, Rhimi1_1_139405, Rhimi1_1_241626, Rhimi1_1_217031, Rhimi1_1_288156, Rhimi1_1_249407, Rhimi1_1_229742, Rhimi1_1_289976